One subsystem of B_thetaiotaomicron_VPI5482 (cumbof/muODE), a genome-scale metabolic model of an organism or community that the file does not name: 7 reactions and 1 gene.

reaction | equation | compartment | EC | gene rule | PMID
fumarate reductase | Fumarate + Menaquinol 8 => Succinate + Menaquinone 8 | cytosol | 1.3.5.1 | NC_004663_1_3262 | -
fumarate reductase complex (i.e. FRD, involved in anaerobic respiration, repressed in aerobic respiration) | Succinate + Ubiquinone-8 => Fumarate + Ubiquinol-8 | cytosol | 1.3.5.1 | NC_004663_1_3262 | -
fumarate reductase | Fumarate + 2-Demethylmenaquinol 8 => Succinate + 2-Demethylmenaquinone 8 | cytosol | 1.3.5.1 | NC_004663_1_3262 | -
Succinic dehydrogenase | Succinate + Ubiquinone-6 => Fumarate + Ubiquinol-6 | cytosol | 1.3.5.1 | NC_004663_1_3262 | -
fumarate reductase | Fumarate + Menaquinol6 => Succinate + Menaquinone6 | cytosol | 1.3.5.1 | NC_004663_1_3262 | -
succinate dehydrogenase (menaquinol 7:0 proton) | Fumarate [cytosol] + mql7 [extracellular space] <=> Succinate [cytosol] + Menaquinone 7 [extracellular space] | several | 1.3.5.1 | NC_004663_1_3262 | -
succinate dehydrogenase (methylmenaquinol 7: 0proton) | Fumarate [cytosol] + methymenaquinol 7 [extracellular space] => Succinate [cytosol] + methylmenaquinone 7 [extracellular space] | several | 1.3.5.1 | NC_004663_1_3262 | -

Subsystem: succinate to plastoquinol oxidase